A KEGG organism pathway
Organism: Bradyrhizobium sp. CCGE-LA001 (Prokaryotes > Bacteria > Alphaproteobacteria > Bradyrhizobium)
Projected from a reference pathway through KEGG orthologs, so not all of it need apply to this organism.
Only part of this genome's gene assignments is listed here.

Reactions
Formamide => Ammonia. Formamide + H2O <=> Formate + Ammonia (R00524, EC 3.5.1.49). Catalysed by formamidase: BCCGELA001_34815.
alpha-Aminopropiononitrile => Alanine. alpha-Aminopropiononitrile + 2 H2O <=> Alanine + Ammonia (R03542, EC 3.5.5.1). Catalysed by nitrilase: BCCGELA001_21815.
gamma-Amino-gamma-cyanobutanoate => Glutamate. gamma-Amino-gamma-cyanobutanoate + 2 H2O <=> Glutamate + Ammonia (R01887, EC 3.5.5.1). Catalysed by nitrilase: BCCGELA001_21815.
3-Cyano-L-alanine => gamma-Glutamyl-beta-cyanoalanine. 3-Cyano-L-alanine + L-Glutamate <=> gamma-Glutamyl-beta-cyanoalanine + H2O (R03970, EC 2.3.2.2). Catalysed by gamma-glutamyltranspeptidase / glutathione hydrolase: BCCGELA001_00320, ggt (BCCGELA001_01200), BCCGELA001_07830, BCCGELA001_12855, BCCGELA001_27870.
3-Aminopropiononitrile => gamma-Glutamyl-beta-aminopropiononitrile. 3-Aminopropiononitrile + L-Glutamate <=> gamma-Glutamyl-beta-aminopropiononitrile + H2O (R03971, EC 2.3.2.2). Catalysed by gamma-glutamyltranspeptidase / glutathione hydrolase: BCCGELA001_00320, ggt, BCCGELA001_07830, BCCGELA001_12855, BCCGELA001_27870.
Dhurrin => (S)-4-Hydroxymandelonitrile. Dhurrin + H2O <=> (S)-4-Hydroxymandelonitrile + beta-D-Glucose (R10035, EC 3.2.1.21). Catalysed by beta-glucosidase: BCCGELA001_26515.
Glycine <=> L-Serine. 5,10-Methylenetetrahydrofolate + Glycine + H2O <=> Tetrahydrofolate + L-Serine (R00945, EC 2.1.2.1). Catalysed by glycine hydroxymethyltransferase: glyA (BCCGELA001_21340).
Prunasin => Mandelonitrile. Prunasin + H2O <=> Mandelonitrile + D-Glucose (R02558, EC 3.2.1.21). Catalysed by beta-glucosidase: BCCGELA001_26515.
Amygdalin => Prunasin. Prunasin + D-Glucose <=> Amygdalin + H2O (R02985, EC 3.2.1.21). Catalysed by beta-glucosidase: BCCGELA001_26515.
Lotaustralin => (2R)-2-Hydroxy-2-methylbutanenitrile. Lotaustralin + H2O <=> (2R)-2-Hydroxy-2-methylbutanenitrile + beta-D-Glucose (R10039, EC 3.2.1.21). Catalysed by beta-glucosidase: BCCGELA001_26515.
Linamarin => Acetone cyanohydrin. Linamarin + H2O <=> Acetone cyanohydrin + beta-D-Glucose (R10040, EC 3.2.1.21). Catalysed by beta-glucosidase: BCCGELA001_26515.

This pathway is Cyanoamino acid metabolism - Bradyrhizobium sp. CCGE-LA001.
KEGG pathway brc00460
Class: Metabolism > Metabolism of other amino acids
